Fructose and mannose metabolism in an organism or community that the file does not name
Subsystem of acIB2-FNE-F8 (celawson87/reverseEcology), a genome-scale metabolic model of an organism or community that the file does not name. It holds 3 reactions and 6 genes.
The model file names no subsystems; reactions are grouped by the subsystem or pathway that their identifiers have in BiGG, VMH, KEGG or MetaCyc, so a group may be only a fragment of its pathway.

1. GDP:D-mannose-1-phosphate guanylyltransferase, EC 2.7.7.22
   GDP + D-Mannose1-phosphate <-> Phosphate + H+ + GDP-mannose  (cytosol)
   Genes: acIB2-FNE-F8_CDS_3300 or acIB2-FNE-F8_CDS_2118 or acIB2-FNE-F8_CDS_3367

2. GDPmannose 4,6-hydro-lyase, EC 4.2.1.47
   GDP-mannose -> H2O + GDP-4-dehydro-D-rhamnose  (cytosol)
   Genes: acIB2-FNE-F8_CDS_2498

3. D-Fructose 1-phosphate D-glyceraldehyde-3-phosphate-lyase, EC 4.1.2.13
   D-fructose-1-phosphate <-> Glycerone-phosphate + D-Glyceraldehyde  (cytosol)
   Genes: acIB2-FNE-F8_CDS_2286 or acIB2-FNE-F8_CDS_3155